One subsystem of blankName (SysBioChalmers/Yarrowia_Multifactor), a genome-scale metabolic model of Yarrowia lipolytica CLIB122: 9 reactions.

reaction | equation | compartment | EC | gene rule | PMID
diglyceride transport, ER membrane-Golgi membrane | diglyceride [endoplasmic reticulum membrane] -> diglyceride [Golgi membrane] | several | - | - | -
phosphatidate transport, ER membrane-Golgi membrane | phosphatidate [endoplasmic reticulum membrane] -> phosphatidate [Golgi membrane] | several | - | - | -
phosphatidate transport, ER membrane-Golgi membrane (reversible) | phosphatidate [Golgi membrane] -> phosphatidate [endoplasmic reticulum membrane] | several | - | - | -
1-phosphatidyl-1D-myo-inositol transport, ER membrane-Golgi membrane | 1-phosphatidyl-1D-myo-inositol [endoplasmic reticulum membrane] -> 1-phosphatidyl-1D-myo-inositol [Golgi membrane] | several | - | - | -
1-phosphatidyl-1D-myo-inositol transport, ER membrane-Golgi membrane (reversible) | 1-phosphatidyl-1D-myo-inositol [Golgi membrane] -> 1-phosphatidyl-1D-myo-inositol [endoplasmic reticulum membrane] | several | - | - | -
phosphatidyl-L-serine transport, ER membrane-Golgi membrane | phosphatidyl-L-serine [endoplasmic reticulum membrane] -> phosphatidyl-L-serine [Golgi membrane] | several | - | - | -
phosphatidyl-L-serine transport, ER membrane-Golgi membrane (reversible) | phosphatidyl-L-serine [Golgi membrane] -> phosphatidyl-L-serine [endoplasmic reticulum membrane] | several | - | - | -
phosphatidylethanolamine transport, Golgi membrane-ER membrane | phosphatidylethanolamine [Golgi membrane] -> phosphatidylethanolamine [endoplasmic reticulum membrane] | several | - | - | -
phosphatidylethanolamine transport, Golgi membrane-ER membrane (reversible) | phosphatidylethanolamine [endoplasmic reticulum membrane] -> phosphatidylethanolamine [Golgi membrane] | several | - | - | -

Subsystem: Transport, ER membrane to Golgi membrane